Fructose and mannose metabolism in an organism or community that the file does not name
Subsystem of P3_C2 (Mvgnu/glyclact), a genome-scale metabolic model of an organism or community that the file does not name. It holds 5 reactions and 4 genes.
The model file names no subsystems; reactions are grouped by the subsystem or pathway that their identifiers have in BiGG, VMH, KEGG or MetaCyc, so a group may be only a fragment of its pathway.

1. A6PAG
   ATP + D-Galactose → ADP + D-Galactose 6-phosphate + H+  (cytosol)
   Genes: JDLLKACB_02978

2. A6PAG2
   ATP + Beta D-Galactose → ADP + D-Galactose 6-phosphate + H+  (cytosol)
   Genes: JDLLKACB_02978

3. DGAK
   Alpha D-glucose → D-Fructose  (cytosol)

4. D Fructose 1 phosphate D glyceraldehyde 3 phosphate lyase, EC 4.1.2.13
   D-Fructose 1-phosphate ⇌ Dihydroxyacetone phosphate + D-Glyceraldehyde  (cytosol)
   Genes: JDLLKACB_02928

5. D sorbitol dehydrogenase  D fructose producing, EC 1.1.1.14, 1.1.1.15
   NAD+ + D-Sorbitol → D-Fructose + H+ + NADH  (cytosol)
   Genes: JDLLKACB_00841 or JDLLKACB_03340